Aminobenzoate degradation in Pseudomonas aeruginosa
Subsystem of Pseudomonas_aeruginosa_M1608_SEED_model (liaochen1988/Source_code_for_Pseudomonas_Metabolomics_Paper), a genome-scale metabolic model of Pseudomonas aeruginosa. It holds 7 reactions and 8 genes.
The model file names no subsystems; reactions are grouped by the subsystem or pathway that their identifiers have in BiGG, VMH, KEGG or MetaCyc, so a group may be only a fragment of its pathway.

1. 4 aminobenzoate NADH oxygen oxidoreductase 1 hydroxylating decarboxylating (rxn01863_c0), EC 1.14.13.27
   NADH + O2 + 2 H+ + ABEE <-> H2O + NAD + CO2 + p-Aminophenol  (cytosol_0)
   Genes: fig|287.6622.peg.961 or fig|287.6622.peg.3088

2. 4 aminobenzoate NADPH oxygen oxidoreductase 1 hydroxylating decarboxylating (rxn01864_c0), EC 1.14.13.27
   NADPH + O2 + 2 H+ + ABEE <-> H2O + NADP + CO2 + p-Aminophenol  (cytosol_0)
   Genes: fig|287.6622.peg.3088 or fig|287.6622.peg.961

3. Acylamide aminohydrolase (rxn03869_c0), EC 3.5.1.4
   H2O + Benzamide -> NH3 + Benzoate  (cytosol_0)
   Genes: fig|287.6622.peg.4832 or fig|287.6622.peg.4591 or fig|287.6622.peg.4358

4. rxn03721 (rxn03721_c0), EC 3.1.8.1
   H2O + DNTP <-> H+ + PNP + DETP  (cytosol_0)
   Genes: fig|287.6622.peg.2294

5. rxn03837 (rxn03837_c0), EC 3.1.8.1
   H2O + Paraoxon <-> H+ + PNP + Diethylphosphoric acid  (cytosol_0)
   Genes: fig|287.6622.peg.2294

6. 4-Nitrophenyl phosphate phosphohydrolase (rxn02166_c0), EC 3.1.3.1, 3.1.3.2, 3.1.3.41
   H2O + 4-Nitrophenyl phosphate -> Phosphate + PNP  (cytosol_0)
   Genes: fig|287.6622.peg.4282

7. 4 hydroxybenzoate carboxy lyase phenol forming (rxn00921_c0), EC 4.1.1.61
   H+ + 4-Hydroxybenzoate <-> CO2 + Phenol  (cytosol_0)
   Genes: fig|287.6622.peg.5454